380_genome (pavan-kumar-s/community_modelling): succinate to cytochrome c oxidase via plastocyanin
Organism: an organism or community that the file does not name
17 reactions and 12 genes.

1. quinone reductase (rxn05747_c0), EC 7.1.1.2, 1.6.5.3
   H+ + NADH + Menaquinone 7 -> NAD + mql7  (cytosol)
   Genes: (NODE_1_781727_780069 or NODE_1_783185_782064 or NODE_17_62169_60373 or NODE_27_1799_3469 or NODE_6_212990_214600) and NODE_1_786408_784909 and (NODE_17_60354_58678 or NODE_27_3488_5224 or NODE_4_368363_367248 or NODE_6_216054_217820) and NODE_17_62728_62261

2. NADH:ubiquinone oxidoreductase (rxn06108_c0), EC 7.1.1.2, 1.6.5.3
   H+ + NADH + Q -> NAD + QH2  (cytosol)
   Genes: (NODE_1_781727_780069 or NODE_1_783185_782064 or NODE_17_62169_60373 or NODE_27_1799_3469 or NODE_6_212990_214600) and NODE_1_786408_784909 and (NODE_17_60354_58678 or NODE_27_3488_5224 or NODE_4_368363_367248 or NODE_6_216054_217820) and NODE_17_62728_62261

3. NADH dehydrogenase (ubiquinone-8 & 3 protons) (periplasm) (rxn08972_c0), EC 7.1.1.2, 1.6.5.3
   5 H+ [cytosol] + NADH [cytosol] + Ubiquinone-8 [cytosol] <-> NAD [cytosol] + 4 H+ [extracellular space] + Ubiquinol-8 [cytosol]
   Genes: (NODE_1_781727_780069 or NODE_1_783185_782064 or NODE_17_62169_60373 or NODE_27_1799_3469 or NODE_6_212990_214600) and NODE_1_786408_784909 and (NODE_17_60354_58678 or NODE_27_3488_5224 or NODE_4_368363_367248 or NODE_6_216054_217820) and NODE_17_62728_62261

4. dihydronicotinamide adenine dinucleotide-coenzyme Q reductase (rxn08975_c0), EC 7.1.1.2, 1.6.5.3
   H+ + NADH + Ubiquinone-8 -> NAD + Ubiquinol-8  (cytosol)
   Genes: (NODE_1_781727_780069 or NODE_1_783185_782064 or NODE_17_62169_60373 or NODE_27_1799_3469 or NODE_6_212990_214600) and NODE_1_786408_784909 and (NODE_17_60354_58678 or NODE_27_3488_5224 or NODE_4_368363_367248 or NODE_6_216054_217820) and NODE_17_62728_62261

5. Complex I dehydrogenase (rxn09523_c0), EC 7.1.1.2, 1.6.5.3
   H+ + NADH + Ubiquinone-6 -> NAD + Ubiquinol-6  (cytosol)
   Genes: (NODE_1_781727_780069 or NODE_1_783185_782064 or NODE_17_62169_60373 or NODE_27_1799_3469 or NODE_6_212990_214600) and NODE_1_786408_784909 and (NODE_17_60354_58678 or NODE_27_3488_5224 or NODE_4_368363_367248 or NODE_6_216054_217820) and NODE_17_62728_62261

6. Plastoquinol:oxidized-plastocyanin oxidoreductase (rxn11995_c0), EC 7.1.1.6, 1.10.9.1
   Plastoquinol-1 + 2 Oxidized plastocyanin -> 2 H+ + 2 Reduced plastocyanin + Plastoquinone-1  (cytosol)
   Genes: NODE_9_65622_67010

7. Plastoquinol:oxidized-plastocyanin oxidoreductase (rxn12059_c0), EC 7.1.1.6, 1.10.9.1
   2 Oxidized plastocyanin + Plastoquinol-9 -> 2 H+ + 2 Reduced plastocyanin + Plastoquinone A  (cytosol)
   Genes: NODE_9_65622_67010

8. NADH dehydrogenase (menaquinone-7 & 4 protons) (rxn13727_c0), EC 7.1.1.2, 1.6.5.3
   5 H+ [cytosol] + NADH [cytosol] + Menaquinone 7 [cytosol] -> NAD [cytosol] + 4 H+ [extracellular space] + mql7 [cytosol]
   Genes: (NODE_1_781727_780069 or NODE_1_783185_782064 or NODE_17_62169_60373 or NODE_27_1799_3469 or NODE_6_212990_214600) and NODE_1_786408_784909 and (NODE_17_60354_58678 or NODE_27_3488_5224 or NODE_4_368363_367248 or NODE_6_216054_217820) and NODE_17_62728_62261

9. NADH dehydrogenase (methylmenaquinone-7 & 4 protons) (rxn13729_c0), EC 7.1.1.2, 1.6.5.3
   5 H+ [cytosol] + NADH [cytosol] + methylmenaquinone 7 [cytosol] <-> NAD [cytosol] + 4 H+ [extracellular space] + methymenaquinol 7 [cytosol]
   Genes: (NODE_1_781727_780069 or NODE_1_783185_782064 or NODE_17_62169_60373 or NODE_27_1799_3469 or NODE_6_212990_214600) and NODE_1_786408_784909 and (NODE_17_60354_58678 or NODE_27_3488_5224 or NODE_4_368363_367248 or NODE_6_216054_217820) and NODE_17_62728_62261

10. plastoquinol-plastocyanin reductase (rxn20595_c0), EC 7.1.1.6, 1.10.9.1
   2 H+ [cytosol] + 2 Oxidized-Plastocyanins [cytosol] + (all-E)-2,3-dimethyl-5-(3,7,11,15,19,23,27,31,35-nonamethyl-2,6,10,14,18,22,26,30,34-hexatricontanonaenyl)-1,4-benzenediol [cytosol] -> 4 H+ [extracellular space] + (all-E)-2,3-dimethyl-5-(3,7,11,15,19,23,27,31,35-nonamethyl-2,6,10,14,18,22,26,30,34-hexatricontanonaenyl)-2,5-cyclohexadiene-1-4-dione [cytosol] + 2 Plastocyanin-Reduced [cytosol]
   Genes: NODE_9_65622_67010

11. plastoquinol-plastocyanin reductase (rxn37613_c0), EC 7.1.1.6, 1.10.9.1
   2 Oxidized-Plastocyanins + plastoquinol A -> 4 H+ + Plastoquinone A + 2 Plastocyanin-Reduced  (cytosol)
   Genes: NODE_9_65622_67010

12. NADH dehydrogenase (menaquinone-8 & 0 protons) (rxn08971_c0), EC 7.1.1.2, 1.6.5.3
   H+ + NADH + Menaquinone 8 -> NAD + Menaquinol 8  (cytosol)
   Genes: (NODE_1_781727_780069 or NODE_1_783185_782064 or NODE_17_62169_60373 or NODE_27_1799_3469 or NODE_6_212990_214600) and NODE_1_786408_784909 and (NODE_17_60354_58678 or NODE_27_3488_5224 or NODE_4_368363_367248 or NODE_6_216054_217820) and NODE_17_62728_62261

13. NADH dehydrogenase (menaquinone-8 & 3 protons) (periplasm) (rxn08973_c0), EC 7.1.1.2, 1.6.5.3
   NAD [cytosol] + 3 H+ [extracellular space] + Menaquinol 8 [cytosol] -> 4 H+ [cytosol] + NADH [cytosol] + Menaquinone 8 [cytosol]
   Genes: (NODE_1_781727_780069 or NODE_1_783185_782064 or NODE_17_62169_60373 or NODE_27_1799_3469 or NODE_6_212990_214600) and NODE_1_786408_784909 and (NODE_17_60354_58678 or NODE_27_3488_5224 or NODE_4_368363_367248 or NODE_6_216054_217820) and NODE_17_62728_62261

14. NADH dehydrogenase (menaquinone-8 & 2 protons) (rxn10123_c0), EC 7.1.1.2, 1.6.5.3
   3 H+ [cytosol] + NADH [cytosol] + Menaquinone 8 [cytosol] -> NAD [cytosol] + 2 H+ [extracellular space] + Menaquinol 8 [cytosol]
   Genes: (NODE_1_781727_780069 or NODE_1_783185_782064 or NODE_17_62169_60373 or NODE_27_1799_3469 or NODE_6_212990_214600) and NODE_1_786408_784909 and (NODE_17_60354_58678 or NODE_27_3488_5224 or NODE_4_368363_367248 or NODE_6_216054_217820) and NODE_17_62728_62261

15. NADH dehydrogenase (demethylmenaquinone-8 & 3 protons) (periplasm) (rxn08974_c0), EC 7.1.1.2, 1.6.5.3
   NAD [cytosol] + 3 H+ [extracellular space] + 2-Demethylmenaquinol 8 [cytosol] -> 4 H+ [cytosol] + NADH [cytosol] + 2-Demethylmenaquinone 8 [cytosol]
   Genes: (NODE_1_781727_780069 or NODE_1_783185_782064 or NODE_17_62169_60373 or NODE_27_1799_3469 or NODE_6_212990_214600) and NODE_1_786408_784909 and (NODE_17_60354_58678 or NODE_27_3488_5224 or NODE_4_368363_367248 or NODE_6_216054_217820) and NODE_17_62728_62261

16. quinone reductase (rxn08976_c0), EC 7.1.1.2, 1.6.5.3
   H+ + NADH + 2-Demethylmenaquinone 8 -> NAD + 2-Demethylmenaquinol 8  (cytosol)
   Genes: (NODE_1_781727_780069 or NODE_1_783185_782064 or NODE_17_62169_60373 or NODE_27_1799_3469 or NODE_6_212990_214600) and NODE_1_786408_784909 and (NODE_17_60354_58678 or NODE_27_3488_5224 or NODE_4_368363_367248 or NODE_6_216054_217820) and NODE_17_62728_62261

17. NADH dehydrogenase (demethylmenaquinone-8 & 2.8 protons) (rxn10124_c0), EC 7.1.1.2, 1.6.5.3
   3.8 H+ [cytosol] + NADH [cytosol] + 2-Demethylmenaquinone 8 [cytosol] -> NAD [cytosol] + 2.8 H+ [extracellular space] + 2-Demethylmenaquinol 8 [cytosol]
   Genes: (NODE_1_781727_780069 or NODE_1_783185_782064 or NODE_17_62169_60373 or NODE_27_1799_3469 or NODE_6_212990_214600) and NODE_1_786408_784909 and (NODE_17_60354_58678 or NODE_27_3488_5224 or NODE_4_368363_367248 or NODE_6_216054_217820) and NODE_17_62728_62261